Unassigned in Staphylococcus aureus 08BA02176
Subsystem of AGORA2 Staphylococcus aureus 08BA02176, a genome-scale metabolic model of Staphylococcus aureus 08BA02176, version 2.01. It holds 5 reactions and 3 genes.

- ATP + H+ + Propionate → Propinol adenylate + Diphosphate in the cytosol. Propanoate:CoA ligase (AMP-forming) irreversible, encoded by C248_RS08900.
- Propinol adenylate + CoA ⇌ AMP + H+ + Propanoyl-CoA in the cytosol. Propinol Adenylate:Coa Ligase (AMP-Forming) Ec:6.2.1.17 Ec:6.2.1.1, encoded by C248_RS08900. MetaNetX MNXR5630.
- ATP + D-glycerate → 3-Phospho-D-glycerate + ADP + H+ in the cytosol. ATP:(R)-Glycerate 3-Phosphotransferase Ec:2.7.1.31, encoded by C248_RS12425. MetaNetX MNXR2756.
- Isocitrate + NADP+ ⇌ oxalatosuccinate(3-) + H+ + NADPH in the cytosol. Isocitrate:NADP+ Oxidoreductase (Decarboxylating) Ec:1.1.1.42, encoded by C248_RS08680. KEGG R01899; MetaNetX MNXR105340.
- oxalatosuccinate(3-) + H+ → 2-Oxoglutarate + CO2 in the cytosol. Oxalosuccinate:NADP+ Oxidoreductase (Decarboxylating) Ec:1.1.1.42, encoded by C248_RS08680. KEGG R00268; MetaNetX MNXR105305.